Transport, extracellular in Bifidobacterium dentium JCVIHMP022 (part 2 of 4)
Subsystem of AGORA2 Bifidobacterium dentium JCVIHMP022, a genome-scale metabolic model of Bifidobacterium dentium JCVIHMP022, version 2.01. It holds 471 reactions and 117 genes.

- BILR M14 [cytosol] -> BILR M14 [extracellular space]. beta-glucuronidase reaction product export BILR M14, no gene assigned.
- ATP [cytosol] + BILR M15 [extracellular space] + H2O [cytosol] -> ADP [cytosol] + BILR M15 [cytosol] + H+ [cytosol] + phosphate [cytosol]. Predicted glucuronide ABC transporter BILR M15, encoded by 553191.3.315_60.peg or 553191.3.316_61.peg or 553191.3.317_59.peg.
- ATP [cytosol] + BILR M16 [extracellular space] + H2O [cytosol] -> ADP [cytosol] + BILR M16 [cytosol] + H+ [cytosol] + phosphate [cytosol]. Predicted glucuronide ABC transporter BILR M16, encoded by 553191.3.315_60.peg or 553191.3.316_61.peg or 553191.3.317_59.peg.
- BILR M7 [cytosol] -> BILR M7 [extracellular space]. beta-glucuronidase reaction product export BILR M7, no gene assigned.
- ATP [cytosol] + Bosentan Glucuronide [extracellular space] + H2O [cytosol] -> ADP [cytosol] + Bosentan Glucuronide [cytosol] + H+ [cytosol] + phosphate [cytosol]. Predicted glucuronide ABC transporter Bosentan Glucuronide, encoded by 553191.3.315_60.peg or 553191.3.316_61.peg or 553191.3.317_59.peg.
- Bosentan [cytosol] -> Bosentan [extracellular space]. beta-glucuronidase reaction product export Bosentan, no gene assigned.
- Biotin [extracellular space] <-> Biotin [cytosol]. Biotin uptake via permease (reversible), no gene assigned.
- ATP [cytosol] + Biotin [extracellular space] + H2O [cytosol] -> ADP [cytosol] + Biotin [cytosol] + H+ [cytosol] + phosphate [cytosol]. Biotin transport via ABC system, encoded by 553191.3.2176_16.peg.
- ATP [cytosol] + Benzoic Acid Glucuronide [extracellular space] + H2O [cytosol] -> ADP [cytosol] + Benzoic Acid Glucuronide [cytosol] + H+ [cytosol] + phosphate [cytosol]. Predicted glucuronide ABC transporter Benzoic Acid Glucuronide, encoded by 553191.3.315_60.peg or 553191.3.316_61.peg or 553191.3.317_59.peg.
- benzoate [cytosol] -> benzoate [extracellular space]. beta-glucuronidase reaction product export Benzoate, no gene assigned.
- ATP [cytosol] + S-carboxy ibuprofen glucuronide [extracellular space] + H2O [cytosol] -> ADP [cytosol] + S-carboxy ibuprofen glucuronide [cytosol] + H+ [cytosol] + phosphate [cytosol]. Predicted glucuronide ABC transporter (in),S-carboxy ibuprofen glucuronide, encoded by 553191.3.315_60.peg or 553191.3.316_61.peg or 553191.3.317_59.peg.
- S-carboxy ibuprofen [cytosol] -> S-carboxy ibuprofen [extracellular space]. beta-glucuronidase reaction product export,S-carboxy ibuprofen, no gene assigned.
- calcium(2+) [extracellular space] + H+ [cytosol] -> calcium(2+) [cytosol] + H+ [extracellular space]. Calcium transport via proton antiport, irreversible, no gene assigned.
- ATP [cytosol] + Carbamazepine Glucuronide [extracellular space] + H2O [cytosol] -> ADP [cytosol] + Carbamazepine Glucuronide [cytosol] + H+ [cytosol] + phosphate [cytosol]. Predicted glucuronide ABC transporter Carbamazepine Glucuronide, encoded by 553191.3.315_60.peg or 553191.3.316_61.peg or 553191.3.317_59.peg.
- Carbamazepine [cytosol] -> Carbamazepine [extracellular space]. beta-glucuronidase reaction product export Carbamazepine, no gene assigned.
- ATP [cytosol] + Cadmium [cytosol] + H2O [cytosol] -> ADP [cytosol] + Cadmium [extracellular space] + H+ [cytosol] + phosphate [cytosol]. cadmium transport out via ABC system (EC 3.6.3.3, 3.6.3.46), encoded by HMPREF9003_RS07070.
- Cadmium [cytosol] + H+ [extracellular space] + potassium [extracellular space] <-> Cadmium [extracellular space] + H+ [cytosol] + potassium [cytosol]. cadmium transport out via antiport, reversible, encoded by HMPREF9003_RS08420.
- potassium [extracellular space] <-> potassium [cytosol]. potassium transport via uniport reversible (facilitated diffusion), no gene assigned.
- H+ [extracellular space] + potassium [cytosol] -> H+ [cytosol] + potassium [extracellular space]. potassium proton antiporter irreversible, encoded by HMPREF9003_RS01005 or HMPREF9003_RS01010.
- H+ [extracellular space] + potassium [extracellular space] + Zinc [cytosol] <-> H+ [cytosol] + potassium [cytosol] + Zinc [extracellular space]. Zinc transport out via antiport, encoded by HMPREF9003_RS08420.
- ATP [cytosol] + H2O [cytosol] + Zinc [extracellular space] -> ADP [cytosol] + H+ [cytosol] + phosphate [cytosol] + Zinc [cytosol]. zinc transport via ABC system (EC 3.6.3.5), encoded by HMPREF9003_RS01885 and HMPREF9003_RS01890 and (HMPREF9003_RS01895 or HMPREF9003_RS10825).
- ATP [cytosol] + CD6168 Glucuronide [extracellular space] + H2O [cytosol] -> ADP [cytosol] + CD6168 Glucuronide [cytosol] + H+ [cytosol] + phosphate [cytosol]. Predicted glucuronide ABC transporter CD6168 Glucuronide, encoded by 553191.3.315_60.peg or 553191.3.316_61.peg or 553191.3.317_59.peg.
- CD6168 [cytosol] -> CD6168 [extracellular space]. beta-glucuronidase reaction product export CD6168, no gene assigned.
- ATP [cytosol] + cellobiose [extracellular space] + H2O [cytosol] -> ADP [cytosol] + cellobiose [cytosol] + H+ [cytosol] + phosphate [cytosol]. Cellobiose transport via ATP transporter, no gene assigned.
- ATP [cytosol] + L-cysteinylglycine [extracellular space] + H2O [cytosol] -> ADP [cytosol] + L-cysteinylglycine [cytosol] + H+ [cytosol] + phosphate [cytosol]. L-cysteinylglycine transport via ABC system, encoded by (HMPREF9003_RS09160 or HMPREF9003_RS04715) or HMPREF9003_RS08545 or (HMPREF9003_RS04865 or HMPREF9003_RS03245 or HMPREF9003_RS05565 or HMPREF9003_RS03240).
- ATP [cytosol] + Chloramphenicol 3-Glucuronide [extracellular space] + H2O [cytosol] -> ADP [cytosol] + Chloramphenicol 3-Glucuronide [cytosol] + H+ [cytosol] + phosphate [cytosol]. Predicted glucuronide ABC transporter Chloramphenicol 3-Glucuronide, encoded by 553191.3.315_60.peg or 553191.3.316_61.peg or 553191.3.317_59.peg.
- ATP [cytosol] + Carboxycelecoxib Glucuronide [extracellular space] + H2O [cytosol] -> ADP [cytosol] + Carboxycelecoxib Glucuronide [cytosol] + H+ [cytosol] + phosphate [cytosol]. Predicted glucuronide ABC transporter Carboxycelecoxib Glucuronide, encoded by 553191.3.315_60.peg or 553191.3.316_61.peg or 553191.3.317_59.peg.
- Carboxycelecoxib [cytosol] -> Carboxycelecoxib [extracellular space]. beta-glucuronidase reaction product export Carboxycelecoxib, no gene assigned.
- ATP [cytosol] + Celecoxib Glucuronide [extracellular space] + H2O [cytosol] -> ADP [cytosol] + Celecoxib Glucuronide [cytosol] + H+ [cytosol] + phosphate [cytosol]. Predicted glucuronide ABC transporter Celecoxib Glucuronide, encoded by 553191.3.315_60.peg or 553191.3.316_61.peg or 553191.3.317_59.peg.
- Celecoxib [cytosol] -> Celecoxib [extracellular space]. beta-glucuronidase reaction product export Celecoxib, no gene assigned.
- Clopidogrel Carboxylic Acid [cytosol] -> Clopidogrel Carboxylic Acid [extracellular space]. beta-glucuronidase reaction product export Clopidogrel Carboxylic Acid, no gene assigned.
- ATP [cytosol] + Clopidogrel Acyl-Beta-D-Glucuronide [extracellular space] + H2O [cytosol] -> ADP [cytosol] + Clopidogrel Acyl-Beta-D-Glucuronide [cytosol] + H+ [cytosol] + phosphate [cytosol]. Predicted glucuronide ABC transporter Clopidogrel Acyl-Beta-D-Glucuronide, encoded by 553191.3.315_60.peg or 553191.3.316_61.peg or 553191.3.317_59.peg.
- CO2 [extracellular space] <-> CO2 [cytosol]. CO2 Transporter via Diffusion, no gene assigned.
- Co2+ [cytosol] <-> Co2+ [extracellular space]. cobalt transport in/out via permease (no H+), encoded by HMPREF9003_RS00845.
- cerivastatin-M1 [cytosol] -> cerivastatin-M1 [extracellular space]. beta-glucuronidase reaction product export cerivastatin-M1, no gene assigned.
- cerivastatin-M23 [cytosol] -> cerivastatin-M23 [extracellular space]. beta-glucuronidase reaction product export cerivastatin-M23, no gene assigned.
- ATP [cytosol] + cerivastatin-M1-glucuronide [extracellular space] + H2O [cytosol] -> ADP [cytosol] + cerivastatin-M1-glucuronide [cytosol] + H+ [cytosol] + phosphate [cytosol]. Predicted glucuronide ABC transporter cerivastatin-M1-glucuronide, encoded by 553191.3.315_60.peg or 553191.3.316_61.peg or 553191.3.317_59.peg.
- ATP [cytosol] + cerivastatin-M23-glucuronide [extracellular space] + H2O [cytosol] -> ADP [cytosol] + cerivastatin-M23-glucuronide [cytosol] + H+ [cytosol] + phosphate [cytosol]. Predicted glucuronide ABC transporter cerivastatin-M23-glucuronide, encoded by 553191.3.315_60.peg or 553191.3.316_61.peg or 553191.3.317_59.peg.
- L-cysteine [extracellular space] + H+ [extracellular space] <-> L-cysteine [cytosol] + H+ [cytosol]. L-cysteine reversible transport via proton symport, no gene assigned.
- ATP [cytosol] + Deaminated Amiodarone Glucuronide (M14) [extracellular space] + H2O [cytosol] -> ADP [cytosol] + Deaminated Amiodarone Glucuronide (M14) [cytosol] + H+ [cytosol] + phosphate [cytosol]. Predicted glucuronide ABC transporter Deaminated Amiodarone Glucuronide (M14), encoded by 553191.3.315_60.peg or 553191.3.316_61.peg or 553191.3.317_59.peg.
- Deaminated Amiodarone (M5) [cytosol] -> Deaminated Amiodarone (M5) [extracellular space]. beta-glucuronidase reaction product export Deaminated Amiodarone (M5), no gene assigned.
- ATP [cytosol] + Diclofenac Acyl Glucuronide [extracellular space] + H2O [cytosol] -> ADP [cytosol] + Diclofenac Acyl Glucuronide [cytosol] + H+ [cytosol] + phosphate [cytosol]. Predicted glucuronide ABC transporter Diclofenac Acyl Glucuronide, encoded by 553191.3.315_60.peg or 553191.3.316_61.peg or 553191.3.317_59.peg.
- Diclofenac [cytosol] -> Diclofenac [extracellular space]. beta-glucuronidase reaction product export Diclofenac, no gene assigned.
- ATP [cytosol] + Di-N-Desethylamiodarone Glucuronide Conjugate (DDEA_Glc) [extracellular space] + H2O [cytosol] -> ADP [cytosol] + Di-N-Desethylamiodarone Glucuronide Conjugate (DDEA_Glc) [cytosol] + H+ [cytosol] + phosphate [cytosol]. Predicted glucuronide ABC transporter Di-N-Desethylamiodarone Glucuronide Conjugate (DDEA_Glc), encoded by 553191.3.315_60.peg or 553191.3.316_61.peg or 553191.3.317_59.peg.
- Di-N-Desethylamiodarone (DDEA) [cytosol] -> Di-N-Desethylamiodarone (DDEA) [extracellular space]. beta-glucuronidase reaction product export Di-N-Desethylamiodarone (DDEA), no gene assigned.
- ATP [cytosol] + Desmethylastemozole Glucuronide [extracellular space] + H2O [cytosol] -> ADP [cytosol] + Desmethylastemozole Glucuronide [cytosol] + H+ [cytosol] + phosphate [cytosol]. Predicted glucuronide ABC transporter Desmethylastemozole Glucuronide, encoded by 553191.3.315_60.peg or 553191.3.316_61.peg or 553191.3.317_59.peg.
- Desmethylastemizole [cytosol] -> Desmethylastemizole [extracellular space]. beta-glucuronidase reaction product export Desmethylastemizole, no gene assigned.
- ATP [cytosol] + Dextrin [extracellular space] + H2O [cytosol] -> ADP [cytosol] + Dextrin [cytosol] + H+ [cytosol] + phosphate [cytosol]. Dextrin uptake via ABC transporter, no gene assigned.
- ATP [cytosol] + Digoxin 16-Glucuronide [extracellular space] + H2O [cytosol] -> ADP [cytosol] + Digoxin 16-Glucuronide [cytosol] + H+ [cytosol] + phosphate [cytosol]. Predicted glucuronide ABC transporter Digoxin 16-Glucuronide, encoded by 553191.3.315_60.peg or 553191.3.316_61.peg or 553191.3.317_59.peg.
- Digoxin [cytosol] -> Digoxin [extracellular space]. beta-glucuronidase reaction product export Digoxin, no gene assigned.
- ATP [cytosol] + Deleobuvir Glucuronide [extracellular space] + H2O [cytosol] -> ADP [cytosol] + Deleobuvir Glucuronide [cytosol] + H+ [cytosol] + phosphate [cytosol]. Predicted glucuronide ABC transporter Deleobuvir Glucuronide, encoded by 553191.3.315_60.peg or 553191.3.316_61.peg or 553191.3.317_59.peg.
- Deleobuvir [cytosol] -> Deleobuvir [extracellular space]. beta-glucuronidase reaction product export Deleobuvir, no gene assigned.
- 5-O-Desmethyl Donepezil [cytosol] -> 5-O-Desmethyl Donepezil [extracellular space]. beta-glucuronidase reaction product export 5-O-Desmethyl Donepezil, no gene assigned.
- 6-O-Desmethyldonepezil [cytosol] -> 6-O-Desmethyldonepezil [extracellular space]. beta-glucuronidase reaction product export 6-O-Desmethyldonepezil, no gene assigned.
- ATP [cytosol] + Donepezil Metabolite M11 [extracellular space] + H2O [cytosol] -> ADP [cytosol] + Donepezil Metabolite M11 [cytosol] + H+ [cytosol] + phosphate [cytosol]. Predicted glucuronide ABC transporter Donepezil Metabolite M11, encoded by 553191.3.315_60.peg or 553191.3.316_61.peg or 553191.3.317_59.peg.
- ATP [cytosol] + Donepezil Metabolite M12 [extracellular space] + H2O [cytosol] -> ADP [cytosol] + Donepezil Metabolite M12 [cytosol] + H+ [cytosol] + phosphate [cytosol]. Predicted glucuronide ABC transporter Donepezil Metabolite M12, encoded by 553191.3.315_60.peg or 553191.3.316_61.peg or 553191.3.317_59.peg.
- ATP [cytosol] + Donepezil Metabolite M13 [extracellular space] + H2O [cytosol] -> ADP [cytosol] + Donepezil Metabolite M13 [cytosol] + H+ [cytosol] + phosphate [cytosol]. Predicted glucuronide ABC transporter Donepezil Metabolite M13, encoded by 553191.3.315_60.peg or 553191.3.316_61.peg or 553191.3.317_59.peg.
- ATP [cytosol] + Donepezil Metabolite M14 [extracellular space] + H2O [cytosol] -> ADP [cytosol] + Donepezil Metabolite M14 [cytosol] + H+ [cytosol] + phosphate [cytosol]. Predicted glucuronide ABC transporter Donepezil Metabolite M14, encoded by 553191.3.315_60.peg or 553191.3.316_61.peg or 553191.3.317_59.peg.
- Donepezil Metabolite M9 [cytosol] -> Donepezil Metabolite M9 [extracellular space]. beta-glucuronidase reaction product export Donepezil Metabolite M9, no gene assigned.
- ATP [cytosol] + Etravarine Dihydroxylated Glucuronide [extracellular space] + H2O [cytosol] -> ADP [cytosol] + Etravarine Dihydroxylated Glucuronide [cytosol] + H+ [cytosol] + phosphate [cytosol]. Predicted glucuronide ABC transporter Etravarine Dihydroxylated Glucuronide, encoded by 553191.3.315_60.peg or 553191.3.316_61.peg or 553191.3.317_59.peg.
- Etravarine Dihydroxylated (M4, M5, M6) [cytosol] -> Etravarine Dihydroxylated (M4, M5, M6) [extracellular space]. beta-glucuronidase reaction product export Etravarine Dihydroxylated (M4  M5  M6), no gene assigned.
- ATP [cytosol] + Dihydroxyvoriconazole Glucuronide [extracellular space] + H2O [cytosol] -> ADP [cytosol] + Dihydroxyvoriconazole Glucuronide [cytosol] + H+ [cytosol] + phosphate [cytosol]. Predicted glucuronide ABC transporter Dihydroxyvoriconazole Glucuronide, encoded by 553191.3.315_60.peg or 553191.3.316_61.peg or 553191.3.317_59.peg.
- Dihydroxyvoriconazole [cytosol] -> Dihydroxyvoriconazole [extracellular space]. beta-glucuronidase reaction product export Dihydroxyvoriconazole, no gene assigned.
- ATP [cytosol] + 2-deoxy-D-ribose [extracellular space] + H2O [cytosol] -> ADP [cytosol] + 2-deoxy-D-ribose [cytosol] + H+ [cytosol] + phosphate [cytosol]. Deoxyribose transport via ABC system, encoded by HMPREF9003_RS07685 and (HMPREF9003_RS01500 or HMPREF9003_RS07695) and HMPREF9003_RS01505 and HMPREF9003_RS07690.
- ATP [cytosol] + Dextrorphan O-Glucuronide [extracellular space] + H2O [cytosol] -> ADP [cytosol] + Dextrorphan O-Glucuronide [cytosol] + H+ [cytosol] + phosphate [cytosol]. Predicted glucuronide ABC transporter Dextrorphan O-Glucuronide, encoded by 553191.3.315_60.peg or 553191.3.316_61.peg or 553191.3.317_59.peg.
- Dextrorphan [cytosol] -> Dextrorphan [extracellular space]. beta-glucuronidase reaction product export Dextrorphan, no gene assigned.
- ATP [cytosol] + Efavirenz Glucuronide [extracellular space] + H2O [cytosol] -> ADP [cytosol] + Efavirenz Glucuronide [cytosol] + H+ [cytosol] + phosphate [cytosol]. Predicted glucuronide ABC transporter Efavirenz Glucuronide, encoded by 553191.3.315_60.peg or 553191.3.316_61.peg or 553191.3.317_59.peg.
- Efavirenz [cytosol] -> Efavirenz [extracellular space]. beta-glucuronidase reaction product export Efavirenz, no gene assigned.
- ATP [cytosol] + Eltrombopag Glucuronide (M2) [extracellular space] + H2O [cytosol] -> ADP [cytosol] + Eltrombopag Glucuronide (M2) [cytosol] + H+ [cytosol] + phosphate [cytosol]. Predicted glucuronide ABC transporter Eltrombopag Glucuronide (M2), encoded by 553191.3.315_60.peg or 553191.3.316_61.peg or 553191.3.317_59.peg.
- ATP [cytosol] + Eltrombopag M3 (Glucuronide Conjugate) [extracellular space] + H2O [cytosol] -> ADP [cytosol] + Eltrombopag M3 (Glucuronide Conjugate) [cytosol] + H+ [cytosol] + phosphate [cytosol]. Predicted glucuronide ABC transporter Eltrombopag M3 (Glucuronide Conjugate), encoded by 553191.3.315_60.peg or 553191.3.316_61.peg or 553191.3.317_59.peg.
- ATP [cytosol] + Eltrombopag M4 (Glucuronide Conjugate) [extracellular space] + H2O [cytosol] -> ADP [cytosol] + Eltrombopag M4 (Glucuronide Conjugate) [cytosol] + H+ [cytosol] + phosphate [cytosol]. Predicted glucuronide ABC transporter Eltrombopag M4 (Glucuronide Conjugate), encoded by 553191.3.315_60.peg or 553191.3.316_61.peg or 553191.3.317_59.peg.
- Eltrombopag [cytosol] -> Eltrombopag [extracellular space]. beta-glucuronidase reaction product export Eltrombopag, no gene assigned.
- ATP [cytosol] + 17beta-estradiol 3-glucosiduronic acid [extracellular space] + H2O [cytosol] -> ADP [cytosol] + 17beta-estradiol 3-glucosiduronic acid [cytosol] + H+ [cytosol] + phosphate [cytosol]. 17Beta-Estradiol 3-Glucosiduronic Acid Transport by ABCa8, encoded by 553191.3.315_60.peg or 553191.3.316_61.peg or 553191.3.317_59.peg.
- Estradiol c [cytosol] -> Estradiol c [extracellular space]. beta-glucuronidase reaction product export estradiol, no gene assigned.
- ATP [cytosol] + 16-Glucuronide-estriol [extracellular space] + H2O [cytosol] -> ADP [cytosol] + 16-Glucuronide-estriol [cytosol] + H+ [cytosol] + phosphate [cytosol]. Predicted glucuronide ABC transporter estriol-16-glucuronide, encoded by 553191.3.315_60.peg or 553191.3.316_61.peg or 553191.3.317_59.peg.
- Estriol c [cytosol] -> Estriol c [extracellular space]. beta-glucuronidase reaction product export estriol, no gene assigned.
- ATP [cytosol] + estrone 3-glucosiduronic acid [extracellular space] + H2O [cytosol] -> ADP [cytosol] + estrone 3-glucosiduronic acid [cytosol] + H+ [cytosol] + phosphate [cytosol]. Predicted glucuronide ABC transporter Estrone-3-glucuronide, encoded by 553191.3.315_60.peg or 553191.3.316_61.peg or 553191.3.317_59.peg.
- Estrone cytosol [cytosol] -> Estrone cytosol [extracellular space]. beta-glucuronidase reaction product export estrone, no gene assigned.
- Ethanol [extracellular space] + H+ [extracellular space] <-> Ethanol [cytosol] + H+ [cytosol]. ethanol reversible transport via proton symport, no gene assigned.
- ATP [cytosol] + Ezetimibe Glucuronide [extracellular space] + H2O [cytosol] -> ADP [cytosol] + Ezetimibe Glucuronide [cytosol] + H+ [cytosol] + phosphate [cytosol]. Predicted glucuronide ABC transporter Ezetimibe Glucuronide, encoded by 553191.3.315_60.peg or 553191.3.316_61.peg or 553191.3.317_59.peg.
- Ezetimibe [cytosol] -> Ezetimibe [extracellular space]. beta-glucuronidase reaction product export Ezetimibe, no gene assigned.
- ATP [cytosol] + Fe3+ [extracellular space] + H2O [cytosol] -> ADP [cytosol] + Fe3+ [cytosol] + H+ [cytosol] + phosphate [cytosol]. iron (III) transport via ABC system (EC 3.6.3.30), no gene assigned.
- ATP [cytosol] + Folate [cytosol] + H2O [cytosol] -> ADP [cytosol] + Folate [extracellular space] + H+ [cytosol] + phosphate [cytosol]. Folate Transport by ABCa11, encoded by 553191.3.57_27.peg or 553191.3.840_27.peg.
- Folate [cytosol] -> Folate [extracellular space]. Folate secretion, no gene assigned.
- Formate [extracellular space] <-> Formate [cytosol]. formate transport via diffusion, no gene assigned.
- D-Fructose [extracellular space] + Phosphoenolpyruvate [cytosol] -> D-Fructose 1-phosphate [cytosol] + Pyruvate [cytosol]. D-fructose transport via PEP:Pyr PTS, encoded by unknown gene and (HMPREF9003_RS05490 or HMPREF9003_RS05495) and unknown genes.
- Fumarate [extracellular space] + H+ [extracellular space] -> Fumarate [cytosol] + H+ [cytosol]. fumarate irreversible transport via symport, no gene assigned.
- ATP [cytosol] + fluvstatin-glucuronide [extracellular space] + H2O [cytosol] -> ADP [cytosol] + fluvstatin-glucuronide [cytosol] + H+ [cytosol] + phosphate [cytosol]. Predicted glucuronide ABC transporter fluvstatin-glucuronide, encoded by 553191.3.315_60.peg or 553191.3.316_61.peg or 553191.3.317_59.peg.
- ATP [cytosol] + des-isopropyl-dihydro-fluvastatin-tetranor-glucuronide [extracellular space] + H2O [cytosol] -> ADP [cytosol] + des-isopropyl-dihydro-fluvastatin-tetranor-glucuronide [cytosol] + H+ [cytosol] + phosphate [cytosol]. Predicted glucuronide ABC transporter des-isopropyl-dihydro-fluvastatin-tetranor-glucuronide, encoded by 553191.3.315_60.peg or 553191.3.316_61.peg or 553191.3.317_59.peg.
- des-isopropyl-dihydro-fluvastatin-tetranor [cytosol] -> des-isopropyl-dihydro-fluvastatin-tetranor [extracellular space]. beta-glucuronidase reaction product export des-isopropyl-dihydro-fluvastatin-tetranor, no gene assigned.
- fluvastatin [cytosol] -> fluvastatin [extracellular space]. beta-glucuronidase reaction product export fluvastatin, no gene assigned.
- D-Galactosamine [extracellular space] + H+ [extracellular space] <-> D-Galactosamine [cytosol] + H+ [cytosol]. galactosamine transport (proton symport), no gene assigned.
- galactitol [extracellular space] + Phosphoenolpyruvate [cytosol] -> Galactitol 1-phosphate [cytosol] + Pyruvate [cytosol]. Galactitol transport via PEP:Pyr PTS, encoded by unknown gene and (HMPREF9003_RS05495 or HMPREF9003_RS05490) and unknown genes.
- ATP [cytosol] + D-Galactose [extracellular space] + H2O [cytosol] -> ADP [cytosol] + D-Galactose [cytosol] + H+ [cytosol] + phosphate [cytosol]. D-galactose transport via ABC system (EC 3.6.3.17), no gene assigned.
- D-Galactose [extracellular space] <-> D-Galactose [cytosol]. Galactose Transport (Uniport), no gene assigned.
- D-Galactose [extracellular space] + 2 H+ [extracellular space] -> D-Galactose [cytosol] + 2 H+ [cytosol]. D-Galactose Transport via Proton Symport, encoded by HMPREF9003_RS09940.
- D-Glucosamine [extracellular space] + Phosphoenolpyruvate [cytosol] -> D-Glucosamine 6-phosphate [cytosol] + Pyruvate [cytosol]. D-glucosamine transport via PEP:Pyr PTS, encoded by (HMPREF9003_RS05495 or HMPREF9003_RS05490) and unknown gene.
- ATP [cytosol] + glucuronide-conjugate of 3-methoxy-acetaminophen [extracellular space] + H2O [cytosol] -> ADP [cytosol] + glucuronide-conjugate of 3-methoxy-acetaminophen [cytosol] + H+ [cytosol] + phosphate [cytosol]. Predicted glucuronide ABC transporter glucuronide-conjugate of 3-methoxy-acetaminophen, encoded by 553191.3.315_60.peg or 553191.3.316_61.peg or 553191.3.317_59.peg.
- D-gluconate [extracellular space] + H+ [extracellular space] <-> D-gluconate [cytosol] + H+ [cytosol]. D-gluconate transport via proton symport, reversible, no gene assigned.
- D-glucuronate [extracellular space] + H+ [extracellular space] <-> D-glucuronate [cytosol] + H+ [cytosol]. glucuronate transport in via proton symport, no gene assigned.
- ATP [cytosol] + D-glucose [extracellular space] + H2O [cytosol] -> ADP [cytosol] + D-glucose [cytosol] + H+ [cytosol] + phosphate [cytosol]. D-glucose transport via ABC system (EC 3.6.3.17), encoded by (HMPREF9003_RS05110 or HMPREF9003_RS01765 or HMPREF9003_RS00045 or HMPREF9003_RS07970) and (HMPREF9003_RS05095 or HMPREF9003_RS00055 or HMPREF9003_RS07920 or HMPREF9003_RS00035) and (HMPREF9003_RS00050 or HMPREF9003_RS00030 or HMPREF9003_RS05345 or HMPREF9003_RS07975 or HMPREF9003_RS01770 or HMPREF9003_RS09460 or HMPREF9003_RS05105).
- D-glucose [extracellular space] + Phosphoenolpyruvate [cytosol] -> D-Glucose 6-phosphate [cytosol] + Pyruvate [cytosol]. D-glucose transport via PEP:Pyr PTS, encoded by unknown genes and (HMPREF9003_RS05490 or HMPREF9003_RS05495)) or (HMPREF9003_RS08640 and HMPREF9003_RS08640).
- D-glucose [extracellular space] + H+ [extracellular space] -> D-glucose [cytosol] + H+ [cytosol]. D-glucose transport in via proton symport, encoded by (HMPREF9003_RS10240 or HMPREF9003_RS01190) or HMPREF9003_RS09940.
- ATP [cytosol] + Galantamine Glucuronide [extracellular space] + H2O [cytosol] -> ADP [cytosol] + Galantamine Glucuronide [cytosol] + H+ [cytosol] + phosphate [cytosol]. Predicted glucuronide ABC transporter Galantamine Glucuronide, encoded by 553191.3.315_60.peg or 553191.3.316_61.peg or 553191.3.317_59.peg.
- Galantamine [cytosol] -> Galantamine [extracellular space]. beta-glucuronidase reaction product export Galantamine, no gene assigned.
- ATP [cytosol] + Glycyl-L-asparagine [extracellular space] + H2O [cytosol] -> ADP [cytosol] + Glycyl-L-asparagine [cytosol] + H+ [cytosol] + phosphate [cytosol]. Glycyl-L-asparagine transport via ABC system, encoded by (HMPREF9003_RS04715 or HMPREF9003_RS09160) or HMPREF9003_RS08545 or (HMPREF9003_RS03245 or HMPREF9003_RS04865 or HMPREF9003_RS03240 or HMPREF9003_RS05565).
- ATP [cytosol] + Glycyl-L-aspartate [extracellular space] + H2O [cytosol] -> ADP [cytosol] + Glycyl-L-aspartate [cytosol] + H+ [cytosol] + phosphate [cytosol]. Glycyl-L-aspartate transport via ABC system, encoded by (HMPREF9003_RS09160 or HMPREF9003_RS04715) or HMPREF9003_RS08545 or (HMPREF9003_RS03240 or HMPREF9003_RS05565 or HMPREF9003_RS04865 or HMPREF9003_RS03245).
- ATP [cytosol] + Gly-Cys [extracellular space] + H2O [cytosol] -> ADP [cytosol] + Gly-Cys [cytosol] + H+ [cytosol] + phosphate [cytosol]. Gly-Cys ABC transporter, encoded by (HMPREF9003_RS09160 or HMPREF9003_RS04715) or HMPREF9003_RS08545 or (HMPREF9003_RS03240 or HMPREF9003_RS05565 or HMPREF9003_RS03245 or HMPREF9003_RS04865).
- Glycerol [cytosol] <-> Glycerol [extracellular space]. Glycerol Transport via Channel, encoded by HMPREF9003_RS05005.
- ATP [cytosol] + Glycyl-L-glutamine [extracellular space] + H2O [cytosol] -> ADP [cytosol] + Glycyl-L-glutamine [cytosol] + H+ [cytosol] + phosphate [cytosol]. Glycyl-L-glutamine transport via ABC system, encoded by (HMPREF9003_RS04715 or HMPREF9003_RS09160) or HMPREF9003_RS08545 or (HMPREF9003_RS04865 or HMPREF9003_RS03245 or HMPREF9003_RS03240 or HMPREF9003_RS05565).
- ATP [cytosol] + Glycyl-L-glutamate [extracellular space] + H2O [cytosol] -> ADP [cytosol] + Glycyl-L-glutamate [cytosol] + H+ [cytosol] + phosphate [cytosol]. Glycyl-L-glutamate transport via ABC system, encoded by (HMPREF9003_RS09160 or HMPREF9003_RS04715) or HMPREF9003_RS08545 or (HMPREF9003_RS04865 or HMPREF9003_RS03245 or HMPREF9003_RS05565 or HMPREF9003_RS03240).
- Glycylleucine [extracellular space] + H+ [extracellular space] -> Glycylleucine [cytosol] + H+ [cytosol]. Transport of Glycylleucine by the Apical Pept1 Amino Acid Transporters, encoded by (HMPREF9003_RS04715 or HMPREF9003_RS09160) or HMPREF9003_RS08545 or (HMPREF9003_RS03240 or HMPREF9003_RS05565 or HMPREF9003_RS04865 or HMPREF9003_RS03245).
- ATP [cytosol] + Glycyl-L-methionine [extracellular space] + H2O [cytosol] -> ADP [cytosol] + Glycyl-L-methionine [cytosol] + H+ [cytosol] + phosphate [cytosol]. Glycyl-L-methionine transport via ABC system, encoded by (HMPREF9003_RS09160 or HMPREF9003_RS04715) or HMPREF9003_RS08545 or (HMPREF9003_RS03245 or HMPREF9003_RS04865 or HMPREF9003_RS03240 or HMPREF9003_RS05565).
- ATP [cytosol] + Glycylphenylalanine [extracellular space] + H2O [cytosol] -> ADP [cytosol] + Glycylphenylalanine [cytosol] + H+ [cytosol] + phosphate [cytosol]. Glycyl-L-phenylalanine transport via ABC system, encoded by (HMPREF9003_RS04715 or HMPREF9003_RS09160) or HMPREF9003_RS08545 or (HMPREF9003_RS04865 or HMPREF9003_RS03245 or HMPREF9003_RS03240 or HMPREF9003_RS05565).
- ATP [cytosol] + Glycylproline [extracellular space] + H2O [cytosol] -> ADP [cytosol] + Glycylproline [cytosol] + H+ [cytosol] + phosphate [cytosol]. Glycyl-L-proline transport via ABC system, encoded by (HMPREF9003_RS04715 or HMPREF9003_RS09160) or HMPREF9003_RS08545 or (HMPREF9003_RS03245 or HMPREF9003_RS04865 or HMPREF9003_RS03240 or HMPREF9003_RS05565).
- ATP [cytosol] + Glycyl-L-tyrosine [extracellular space] + H2O [cytosol] -> ADP [cytosol] + Glycyl-L-tyrosine [cytosol] + H+ [cytosol] + phosphate [cytosol]. Glycyl-L-tyrosine transport via ABC system, encoded by (HMPREF9003_RS04715 or HMPREF9003_RS09160) or HMPREF9003_RS08545 or (HMPREF9003_RS04865 or HMPREF9003_RS03245 or HMPREF9003_RS03240 or HMPREF9003_RS05565).
- ATP [cytosol] + Gemfibrozil 1-O-Beta-Glucuronide [extracellular space] + H2O [cytosol] -> ADP [cytosol] + Gemfibrozil 1-O-Beta-Glucuronide [cytosol] + H+ [cytosol] + phosphate [cytosol]. Predicted glucuronide ABC transporter Gemfibrozil 1-O-Beta-Glucuronide, encoded by 553191.3.315_60.peg or 553191.3.316_61.peg or 553191.3.317_59.peg.
- ATP [cytosol] + M3 Glucuronide [extracellular space] + H2O [cytosol] -> ADP [cytosol] + M3 Glucuronide [cytosol] + H+ [cytosol] + phosphate [cytosol]. Predicted glucuronide ABC transporter M3 Glucuronide, encoded by 553191.3.315_60.peg or 553191.3.316_61.peg or 553191.3.317_59.peg.
- Gemfibrozil M3 (Benzoic Acid Metabolite) [cytosol] -> Gemfibrozil M3 (Benzoic Acid Metabolite) [extracellular space]. beta-glucuronidase reaction product export Gemfibrozil M3 (Benzoic Acid Metabolite), no gene assigned.
- ATP [cytosol] + M2 Glucuronide [extracellular space] + H2O [cytosol] -> ADP [cytosol] + M2 Glucuronide [cytosol] + H+ [cytosol] + phosphate [cytosol]. Predicted glucuronide ABC transporter M2 Glucuronide, encoded by 553191.3.315_60.peg or 553191.3.316_61.peg or 553191.3.317_59.peg.